Thiamine metabolism in Agathobacter ruminis
Subsystem of 1712665.0 (lanl/friendlyNets), a genome-scale metabolic model of Agathobacter ruminis. It holds 9 reactions and 7 genes.
The model file names no subsystems; reactions are grouped by the subsystem or pathway that their identifiers have in BiGG, VMH, KEGG or MetaCyc, so a group may be only a fragment of its pathway.

1. ATP:4-amino-5-hydroxymethyl-2-methylpyrimidine 5-phosphotransferase, EC 2.7.1.49
   Toxopyrimidine + ATP → 4-Amino-5-phosphomethyl-2-methylpyrimidine + ADP + H+  (cytosol)
   Genes: WP_099386904.1

2. ATP:4-amino-2-methyl-5-phosphomethylpyrimidine phosphotransferase, EC 2.7.4.7
   ATP + H+ + 4-Amino-5-phosphomethyl-2-methylpyrimidine → ADP + 4-Amino-2-methyl-5-diphosphomethylpyrimidine  (cytosol)
   Genes: WP_099386904.1

3. 2-methyl-4-amino-5-hydroxymethylpyrimidine-diphosphate:4-methyl-5-(2-phosphoethyl)-thiazole 2-methyl-4-aminopyridine-5-methenyltransferase, EC 2.5.1.3
   4-Methyl-5--2-phosphoethyl-thiazole + 4-Amino-2-methyl-5-diphosphomethylpyrimidine → Thiamine phosphate + PPi  (cytosol)
   Genes: WP_099386903.1

4. ATP:thiamin-phosphate phosphotransferase, EC 2.7.4.16
   ATP + H+ + Thiamine phosphate → ADP + TPP  (cytosol)
   Genes: WP_099386879.1

5. thiamine-phosphate diphosphorylase, EC 2.5.1.3
   2 H+ + 4-Amino-2-methyl-5-diphosphomethylpyrimidine + 2-(2-Carboxy-4-methylthiazol-5-yl)ethyl phosphate → CO2 + PPi + Thiamine phosphate  (cytosol)
   Genes: WP_099386903.1

6. thiC (gene name), EC 4.1.99.17
   S-Adenosyl-L-methionine + AIR ⇌ CO + 5'-Deoxyadenosine + Formate + L-Methionine + H+ + 4-Amino-5-phosphomethyl-2-methylpyrimidine  (cytosol)
   Genes: WP_031543609.1

7. ATP:thiamine diphosphotransferase, EC 2.7.6.2
   Thiamin + ATP → AMP + TPP + H+  (cytosol)
   Genes: WP_099386667.1

8. 1-Deoxy-D-xylulose-5-phosphate pyruvate-lyase (carboxylating), EC 2.2.1.7
   Pyruvate + H+ + Glyceraldehyde3-phosphate → CO2 + 1-deoxy-D-xylulose5-phosphate  (cytosol)
   Genes: WP_099386013.1

9. 2-(2-carboxy-4-methylthiazol-5-yl)ethyl phosphate isomerase, EC 5.3.99.10
   (2R,5Z)-4-methyl-5-[2-(phosphonatooxy)ethylidene]-2,5-dihydro-1,3-thiazole-2-carboxylate → 2-(2-Carboxy-4-methylthiazol-5-yl)ethyl phosphate  (cytosol)
   Genes: WP_242970483.1